One subsystem of blankName (kaist-sbml/BtaSBML2964), a genome-scale metabolic model of Homo sapiens: 95 reactions and 68 genes.

1. Dolichyl-diphosphate phosphohydrolase, EC 3.6.1.43
   dolichyl-diphosphate + H2O -> dolichyl-phosphate + H+ + Pi  (cytosol)
   Genes: DOLPP1
   KEGG R01004; MetaNetX MNXR106783

2. UDP-N-acetyl-D-glucosamine:dolichyl-phosphate N-acetyl-D-glucosamine phosphotransferase, EC 2.7.8.15
   dolichyl-phosphate + UDP-N-acetylglucosamine -> N-acetyl-D-glucosaminyldiphosphodolichol + UMP  (cytosol)
   Genes: DPAGT1
   KEGG R05969; MetaNetX MNXR106786

3. MAR07265, EC 2.4.1.141
   N-acetyl-D-glucosaminyldiphosphodolichol + UDP-N-acetylglucosamine -> H+ + N,N-chitobiosyldiphosphodolichol + UDP  (cytosol)
   Genes: ALG13 or ALG14
   KEGG R05970; MetaNetX MNXR100208

4. MAR07266, EC 2.4.1.142
   GDP-mannose + N,N-chitobiosyldiphosphodolichol -> beta-D-mannosyldiacetylchitobiosyldiphosphodolichol + GDP + H+  (cytosol)
   Genes: ALG1
   KEGG R05972; MetaNetX MNXR108930

5. GDPmannose:glycolipid 1,3-alpha-D-mannosyltransferase, EC 2.4.1.132
   beta-D-mannosyldiacetylchitobiosyldiphosphodolichol + GDP-mannose -> alpha-D-mannosyl-beta-D-mannosyl-diacetylchitobiosyldiphosphodolichol + GDP + H+  (cytosol)
   Genes: ALG2
   KEGG R05002; MetaNetX MNXR109280

6. GDP-D-mannose:D-Man-alpha-(1->3)-D-Man-beta-(1->4)-D-GlcNAc-beta-(1->4)-D-GlcNAc-diphosphodolichol alpha-6-mannosyltransferase, EC 2.4.1.257
   alpha-D-mannosyl-beta-D-mannosyl-diacetylchitobiosyldiphosphodolichol + GDP-mannose -> G00005 + GDP + H+  (cytosol)
   Genes: ALG2
   KEGG R06238; MetaNetX MNXR110084

7. GDP-mannose:glycolipid 1,2-alpha-D-mannosyltransferase, EC 2.4.1.131
   G00005 + GDP-mannose -> G10526 + GDP + H+  (cytosol)
   Genes: ALG11
   KEGG R06127; MetaNetX MNXR110030

8. GDP-mannose:glycolipid 1,2-alpha-D-mannosyltransferase, EC 2.4.1.131
   G10526 + GDP-mannose -> G00006 + GDP + H+  (cytosol)
   Genes: ALG11
   KEGG R06128; MetaNetX MNXR110031

9. GDPmannose:dolichyl-phosphate O-beta-D-mannosyltransferase, EC 2.4.1.83
   dolichyl-phosphate + GDP-mannose -> dolichyl-phosphate-D-mannose + GDP  (cytosol)
   Genes: (DPM1 and DPM2 and DPM3) or ALG12
   KEGG R01009; MetaNetX MNXR106788

10. UDPglucose:Dolichyl-Phosphate Beta-D-Glucosyltransferase (Liver), EC 2.4.1.117
   dolichyl-phosphate + UDP-glucose -> UDP + dolichyl-D-glucosyl-phosphate  (cytosol)
   Genes: ALG5
   Evidence: PMID 8280060
   MetaNetX MNXR105050

11. Dolichyl Beta-D-Glucosyl Phosphate Flippase (Liver)
   dolichyl-D-glucosyl-phosphate [cytosol] -> dolichyl-D-glucosyl-phosphate [endoplasmic reticulum]
   Evidence: PMID 12137737
   MetaNetX MNXR97697

12. dolichyl beta-D-glucosyl phosphate:D-Man-alpha-(1->2)-D-Man-alpha-(1->2)-D-Man-alpha-(1->3)-[D-Man-alpha-(1->2)-D-Man-alpha-(1->3)-[D-Man-alpha-(1->2)-D-Man-alpha-(1->6)]-D-Man-alpha-(1->6)]-D-Man-beta-(1->4)-D-GlcNAc-beta-(1->4)-D-GlcNAc-diphosphodolichol alpha-1,3-glucosyltransferase, EC 2.4.1.267
   dolichyl-D-glucosyl-phosphate + G00007 -> dolichyl-phosphate + G10598 + H+  (endoplasmic reticulum)
   Genes: ALG6
   KEGG R06262; MetaNetX MNXR110096

13. MAR07261, EC 2.4.1.256
   dolichyl-phosphate + H2O -> dolichol + Pi  (endoplasmic reticulum)
   Genes: ALG10
   KEGG R04861; MetaNetX MNXR109172, MNXR97724

14. Dolichol Diffusion, Human (Uterus), EC 3.6.1.43
   dolichol [endoplasmic reticulum] <-> dolichol [cytosol]
   MetaNetX MNXR142800

15. CTP:dolichol O-phosphotransferase, EC 2.7.1.108
   CTP + dolichol -> CDP + dolichyl-phosphate + H+  (cytosol)
   Genes: DOLK
   KEGG R01018; MetaNetX MNXR106791

16. UDPglucose:dolichyl-phosphate beta-D-glucosyltransferase, EC 2.4.1.117
   dolichyl-phosphate + UDP-glucose -> dolichyl-D-glucosyl-phosphate + UDP  (endoplasmic reticulum)
   Genes: ALG5
   KEGG R01005; MetaNetX MNXR106784

17. dolichyl beta-D-glucosyl phosphate:D-Glc-alpha-(1->3)-D-Man-alpha-(1->2)-D-Man-alpha-(1->2)-D-Man-alpha-(1->3)-[D-Man-alpha-(1->2)-D-Man-alpha-(1->3)-[D-Man-alpha-(1->2)-D-Man-alpha-(1->6)]-D-Man-alpha-(1->6)]-D-Man-beta-(1->4)-D-GlcNAc-beta-(1->4)-D-GlcNAc-diphosphodolichol alpha-1,3-glucosyltransferase, EC 2.4.1.265
   dolichyl-D-glucosyl-phosphate + G10598 -> dolichyl-phosphate + G10599 + H+  (endoplasmic reticulum)
   Genes: ALG8
   KEGG R06263; MetaNetX MNXR110097

18. dolichyl beta-D-glucosyl phosphate:D-Glc-alpha-(1->3)-D-Glc-alpha-(1->3)-D-Man-alpha-(1->2)-D-Man-alpha-(1->2)-D-Man-alpha-(1->3)-[D-Man-alpha-(1->2)-D-Man-alpha-(1->3)-[D-Man-alpha-(1->2)-D-Man-alpha-(1->6)]-D-Man-alpha-(1->6)]-D-Man-beta-(1->4)-D-GlcNAc-beta-(1->4)-D-GlcNAc-diphosphodolichol alpha-1,2-glucosyltransferase, EC 2.4.1.256
   dolichyl-D-glucosyl-phosphate + G10599 -> (Glc)3 (GlcNAc)2 (Man)9 (PP-Dol)1 + dolichyl-phosphate + H+  (endoplasmic reticulum)
   Genes: ALG10 or ALG8
   KEGG R06264; MetaNetX MNXR110098

19. MAR07285, EC 2.4.99.18
   (Glc)3 (GlcNAc)2 (Man)9 (PP-Dol)1 + [protein]-L-asparagine -> (alpha-D-Glucosyl)3-(alpha-D-mannosyl)8-beta-D-mannosyl-diacetylchitobiosyl-L-asparagine (protein) + dolichyl-diphosphate + H+  (endoplasmic reticulum)
   Genes: (RPN2 and DAD1 and STT3A and RPN1 and DDOST) or (TUSC3 and RPN2 and DAD1 and STT3B and RPN1 and DDOST)
   MetaNetX MNXR97691

20. MAR07286, EC 3.2.1.106
   (alpha-D-Glucosyl)3-(alpha-D-mannosyl)8-beta-D-mannosyl-diacetylchitobiosyl-L-asparagine (protein) + H2O -> (alpha-D-Glucosyl)2-(alpha-D-mannosyl)8-beta-D-mannosyl-diacetylchitobiosyl-L-asparagine (protein) + glucose  (endoplasmic reticulum)
   Genes: MOGS
   MetaNetX MNXR101502

21. MAR07287, EC 3.2.1.84
   (alpha-D-Glucosyl)2-(alpha-D-mannosyl)8-beta-D-mannosyl-diacetylchitobiosyl-L-asparagine (protein) + H2O -> (alpha-D-Glucosyl)-(alpha-D-mannosyl)8-beta-D-mannosyl-diacetylchitobiosyl-L-asparagine (protein) + glucose  (endoplasmic reticulum)
   Genes: GANAB
   MetaNetX MNXR101506

22. MAR07288
   (alpha-D-Glucosyl)-(alpha-D-mannosyl)8-beta-D-mannosyl-diacetylchitobiosyl-L-asparagine (protein) + H2O -> glucosyl-(alpha-D-mannosyl)7-beta-D-mannosyl-diacetylchitobiosyl-L-asparagine, isoform C (protein) + mannose  (endoplasmic reticulum)
   MetaNetX MNXR101381

23. MAR07291, EC 3.2.1.113
   glucosyl-(alpha-D-mannosyl)7-beta-D-mannosyl-diacetylchitobiosyl-L-asparagine, isoform C (protein) + H2O -> glucosyl-(alpha-D-mannosyl)6-beta-D-mannosyl-diacetylchitobiosyl-L-asparagine (protein) + mannose  (endoplasmic reticulum)
   Genes: MAN1A1 or MAN1C1 or MAN1B1 or MAN1A2
   MetaNetX MNXR101378

24. MAR07289, EC 3.2.1.113
   (alpha-D-Glucosyl)-(alpha-D-mannosyl)8-beta-D-mannosyl-diacetylchitobiosyl-L-asparagine (protein) + H2O -> glucosyl-(alpha-D-mannosyl)7-beta-D-mannosyl-diacetylchitobiosyl-L-asparagine, isoform B (protein) + mannose  (endoplasmic reticulum)
   Genes: MAN1A1 or MAN1C1 or MAN1B1 or MAN1A2
   MetaNetX MNXR101379

25. MAR07292
   glucosyl-(alpha-D-mannosyl)7-beta-D-mannosyl-diacetylchitobiosyl-L-asparagine, isoform B (protein) + H2O -> glucosyl-(alpha-D-mannosyl)6-beta-D-mannosyl-diacetylchitobiosyl-L-asparagine (protein) + mannose  (endoplasmic reticulum)
   MetaNetX MNXR101380

26. MAR07290
   (alpha-D-Glucosyl)-(alpha-D-mannosyl)8-beta-D-mannosyl-diacetylchitobiosyl-L-asparagine (protein) + H2O -> (alpha-D-mannosyl)8-beta-D-mannosyl-diacetylchitobiosyl-L-asparagine (protein) + glucose  (endoplasmic reticulum)
   MetaNetX MNXR101511

27. MAR07293, EC 3.2.1.113
   (alpha-D-mannosyl)8-beta-D-mannosyl-diacetylchitobiosyl-L-asparagine (protein) + H2O -> (alpha-D-mannosyl)7-beta-D-mannosyl-diacetylchitobiosyl-L-asparagine, isoform B (protein) + mannose  (endoplasmic reticulum)
   Genes: MAN1A1 or MAN1C1 or MAN1B1 or MAN1A2
   MetaNetX MNXR101652

28. Dolichyl-diphosphate phosphohydrolase
   dolichyl-diphosphate + H2O -> dolichyl-phosphate + H+ + Pi  (endoplasmic reticulum)
   Genes: DOLPP1
   KEGG R01004; MetaNetX MNXR106783

29. MAR08692
   dolichyl-D-glucosyl-phosphate + H2O -> dolichyl-phosphate + glucose + H+  (endoplasmic reticulum)
   MetaNetX MNXR97703

30. MAR07274, EC 2.4.1.258
   dolichyl-phosphate-D-mannose + G00006 -> dolichyl-phosphate + G10595 + H+  (endoplasmic reticulum)
   Genes: ALG3
   KEGG R06258; MetaNetX MNXR110092

31. MAR07275, EC 2.4.1.259
   dolichyl-phosphate-D-mannose + G10595 -> dolichyl-phosphate + G10596 + H+  (endoplasmic reticulum)
   Genes: (DPM1 and DPM2 and DPM3) or ALG9
   KEGG R06259; MetaNetX MNXR110093

32. MAR07276, EC 2.4.1.260
   dolichyl-phosphate-D-mannose + G10596 -> dolichyl-phosphate + G10597 + H+  (endoplasmic reticulum)
   Genes: ALG12 or ALG3
   KEGG R06260; MetaNetX MNXR110094

33. MAR07277, EC 2.4.1.261
   dolichyl-phosphate-D-mannose + G10597 -> dolichyl-phosphate + G00007 + H+  (endoplasmic reticulum)
   Genes: ALG9
   KEGG R06261; MetaNetX MNXR110095

34. MAR07301
   (alpha-D-Glucosyl)3-(alpha-D-mannosyl)8-beta-D-mannosyl-diacetylchitobiosyl-L-asparagine (protein) + 4 H2O -> (alpha-D-mannosyl)7-beta-D-mannosyl-diacetylchitobiosyl-L-asparagine, isoform A (protein) + 3 glucose + mannose  (Golgi apparatus)
   MetaNetX MNXR97928

35. MAR07310, EC 3.2.1.113
   (alpha-D-mannosyl)7-beta-D-mannosyl-diacetylchitobiosyl-L-asparagine, isoform A (protein) + H2O -> (alpha-D-mannosyl)6-beta-D-mannosyl-diacetylchitobiosyl-L-asparagine (protein) (A) + mannose  (Golgi apparatus)
   Genes: MAN1A1 or MAN1C1 or MAN1B1 or MAN1A2
   MetaNetX MNXR101646

36. MAR07315, EC 3.2.1.113
   (alpha-D-mannosyl)6-beta-D-mannosyl-diacetylchitobiosyl-L-asparagine (protein) (A) + H2O -> (alpha-D-mannosyl)5-beta-D-mannosyl-diacetylchitobiosyl-L-asparagine (protein) (C) + mannose  (Golgi apparatus)
   Genes: MAN1A1 or MAN1C1 or MAN1B1 or MAN1A2
   MetaNetX MNXR101644

37. MAR07320, EC 3.2.1.113
   (alpha-D-mannosyl)5-beta-D-mannosyl-diacetylchitobiosyl-L-asparagine (protein) (C) + H2O -> (alpha-D-mannosyl)4-beta-D-mannosyl-diacetylchitobiosyl-L-asparagine (protein) + mannose  (Golgi apparatus)
   Genes: MAN1A1 or MAN1C1 or MAN1B1 or MAN1A2
   MetaNetX MNXR101638

38. MAR07323, EC 2.4.1.101
   (alpha-D-mannosyl)4-beta-D-mannosyl-diacetylchitobiosyl-L-asparagine (protein) + UDP-N-acetylglucosamine -> H+ + nm4masn + UDP  (Golgi apparatus)
   Genes: MGAT1
   MetaNetX MNXR101288

39. MAR07324, EC 3.2.1.114
   2 H2O + nm4masn -> 2 mannose + nm2masn  (Golgi apparatus)
   Genes: MAN2A1 or MAN2A2
   MetaNetX MNXR101283

40. MAR07325, EC 2.4.1.143
   nm2masn + UDP-N-acetylglucosamine -> H+ + n2m2masn + UDP  (Golgi apparatus)
   Genes: MGAT2
   MetaNetX MNXR101310

41. MAR07326, EC 2.4.1.144
   n2m2masn + UDP-N-acetylglucosamine -> H+ + n2m2nmasn + UDP  (Golgi apparatus)
   Genes: MGAT3
   KEGG R05986; MetaNetX MNXR101293, MNXR109977

42. MAR07327, EC 2.4.1.145
   n2m2masn + UDP-N-acetylglucosamine -> G00020 + H+ + UDP  (Golgi apparatus)
   Genes: MGAT4A or MGAT4B or MGAT4C
   KEGG R05987; MetaNetX MNXR109978

43. MAR07328, EC 2.4.1.155
   G00020 + UDP-N-acetylglucosamine -> G00021 + H+ + UDP  (Golgi apparatus)
   Genes: MGAT5
   KEGG R05991; MetaNetX MNXR109982

44. MAR07329, EC 2.4.1.201
   G00021 + UDP-N-acetylglucosamine -> G00022 + H+ + UDP  (Golgi apparatus)
   Genes: MGAT4C
   Evidence: PMID 10570912
   KEGG R05992; MetaNetX MNXR109983

45. MAR07332, EC 2.4.1.68
   GDP-L-fucose + n2m2masn -> fn2m2masn + GDP + H+  (Golgi apparatus)
   Genes: FUT8
   MetaNetX MNXR99085

46. MAR07333, EC 2.4.1.38
   fn2m2masn + 2 UDP-galactose -> 2 H+ + l2fn2m2masn + 2 UDP  (Golgi apparatus)
   Genes: B4GALT1 or B4GALT2 or B4GALT5 or B4GALT3
   MetaNetX MNXR99822

47. MAR07334, EC 2.4.99.1
   2 CMP-N-acetylneuraminate + l2fn2m2masn -> 2 CMP + 2 H+ + PA6  (Golgi apparatus)
   Genes: ST6GAL1 or ST6GAL2
   MetaNetX MNXR104148

48. MAR08693, EC 2.4.1.145
   n2m2masn + UDP-N-acetylglucosamine -> H+ + n3m2masn + UDP  (Golgi apparatus)
   Genes: MGAT4A or MGAT4B or MGAT4C
   MetaNetX MNXR101292

49. MAR08694, EC 2.4.1.155
   n3m2masn + UDP-N-acetylglucosamine -> H+ + n4m2masn + UDP  (Golgi apparatus)
   Genes: MGAT5
   MetaNetX MNXR101308

50. MAR08695
   n4m2masn + UDP-N-acetylglucosamine -> H+ + n5m2masn + UDP  (Golgi apparatus)
   MetaNetX MNXR101304

51. MAR07313, EC 3.2.1.113
   (alpha-D-mannosyl)7-beta-D-mannosyl-diacetylchitobiosyl-L-asparagine, isoform A (protein) + H2O -> (alpha-D-mannosyl)6-beta-D-mannosyl-diacetylchitobiosyl-L-asparagine (protein) (C) + mannose  (Golgi apparatus)
   Genes: MAN1A1 or MAN1C1 or MAN1B1 or MAN1A2
   MetaNetX MNXR101649

52. MAR07319, EC 3.2.1.113
   (alpha-D-mannosyl)6-beta-D-mannosyl-diacetylchitobiosyl-L-asparagine (protein) (C) + H2O -> (alpha-D-mannosyl)5-beta-D-mannosyl-diacetylchitobiosyl-L-asparagine (protein) (C) + mannose  (Golgi apparatus)
   Genes: MAN1A1 or MAN1C1 or MAN1B1 or MAN1A2
   MetaNetX MNXR101645

53. MAR07302
   (alpha-D-Glucosyl)2-(alpha-D-mannosyl)8-beta-D-mannosyl-diacetylchitobiosyl-L-asparagine (protein) + 3 H2O -> (alpha-D-mannosyl)7-beta-D-mannosyl-diacetylchitobiosyl-L-asparagine, isoform A (protein) + 2 glucose + mannose  (Golgi apparatus)
   MetaNetX MNXR97927

54. MAR07303
   (alpha-D-Glucosyl)-(alpha-D-mannosyl)8-beta-D-mannosyl-diacetylchitobiosyl-L-asparagine (protein) + 2 H2O -> (alpha-D-mannosyl)7-beta-D-mannosyl-diacetylchitobiosyl-L-asparagine, isoform A (protein) + glucose + mannose  (Golgi apparatus)
   MetaNetX MNXR97926

55. MAR07304
   glucosyl-(alpha-D-mannosyl)7-beta-D-mannosyl-diacetylchitobiosyl-L-asparagine, isoform C (protein) + 2 H2O -> (alpha-D-mannosyl)6-beta-D-mannosyl-diacetylchitobiosyl-L-asparagine (protein) (C) + glucose + mannose  (Golgi apparatus)
   MetaNetX MNXR97929

56. MAR07305
   glucosyl-(alpha-D-mannosyl)7-beta-D-mannosyl-diacetylchitobiosyl-L-asparagine, isoform B (protein) + 2 H2O -> (alpha-D-mannosyl)6-beta-D-mannosyl-diacetylchitobiosyl-L-asparagine (protein) (B2) + glucose + mannose  (Golgi apparatus)
   MetaNetX MNXR97930

57. MAR07317, EC 3.2.1.113
   (alpha-D-mannosyl)6-beta-D-mannosyl-diacetylchitobiosyl-L-asparagine (protein) (B2) + H2O -> (alpha-D-mannosyl)5-beta-D-mannosyl-diacetylchitobiosyl-L-asparagine (protein) (B1) + mannose  (Golgi apparatus)
   Genes: MAN1A1 or MAN1C1 or MAN1B1 or MAN1A2
   MetaNetX MNXR101642

58. MAR07321, EC 3.2.1.113
   (alpha-D-mannosyl)5-beta-D-mannosyl-diacetylchitobiosyl-L-asparagine (protein) (B1) + H2O -> (alpha-D-mannosyl)4-beta-D-mannosyl-diacetylchitobiosyl-L-asparagine (protein) + mannose  (Golgi apparatus)
   Genes: MAN1A1 or MAN1C1 or MAN1B1 or MAN1A2
   MetaNetX MNXR101639

59. MAR07318, EC 3.2.1.113
   (alpha-D-mannosyl)6-beta-D-mannosyl-diacetylchitobiosyl-L-asparagine (protein) (B2) + H2O -> (alpha-D-mannosyl)5-beta-D-mannosyl-diacetylchitobiosyl-L-asparagine (protein) (B2) + mannose  (Golgi apparatus)
   Genes: MAN1A1 or MAN1C1 or MAN1B1 or MAN1A2
   MetaNetX MNXR101643

60. MAR07322, EC 3.2.1.113
   (alpha-D-mannosyl)5-beta-D-mannosyl-diacetylchitobiosyl-L-asparagine (protein) (B2) + H2O -> (alpha-D-mannosyl)4-beta-D-mannosyl-diacetylchitobiosyl-L-asparagine (protein) + mannose  (Golgi apparatus)
   Genes: MAN1A1 or MAN1C1 or MAN1B1 or MAN1A2
   MetaNetX MNXR101640

61. MAR07306
   glucosyl-(alpha-D-mannosyl)6-beta-D-mannosyl-diacetylchitobiosyl-L-asparagine (protein) + 2 H2O -> (alpha-D-mannosyl)5-beta-D-mannosyl-diacetylchitobiosyl-L-asparagine (protein) (B1) + glucose + mannose  (Golgi apparatus)
   MetaNetX MNXR97931

62. MAR07308, EC 3.2.1.113
   (alpha-D-mannosyl)8-beta-D-mannosyl-diacetylchitobiosyl-L-asparagine (protein) + H2O -> (alpha-D-mannosyl)7-beta-D-mannosyl-diacetylchitobiosyl-L-asparagine, isoform A (protein) + mannose  (Golgi apparatus)
   Genes: MAN1A1 or MAN1C1 or MAN1B1 or MAN1A2
   MetaNetX MNXR101651

63. MAR07309, EC 3.2.1.113
   (alpha-D-mannosyl)8-beta-D-mannosyl-diacetylchitobiosyl-L-asparagine (protein) + H2O -> (alpha-D-mannosyl)7-beta-D-mannosyl-diacetylchitobiosyl-L-asparagine, isoform C (protein) + mannose  (Golgi apparatus)
   Genes: MAN1A1 or MAN1C1 or MAN1B1 or MAN1A2
   MetaNetX MNXR101653

64. MAR07314, EC 3.2.1.113
   (alpha-D-mannosyl)7-beta-D-mannosyl-diacetylchitobiosyl-L-asparagine, isoform C (protein) + H2O -> (alpha-D-mannosyl)6-beta-D-mannosyl-diacetylchitobiosyl-L-asparagine (protein) (C) + mannose  (Golgi apparatus)
   Genes: MAN1A1 or MAN1C1 or MAN1B1 or MAN1A2
   MetaNetX MNXR101650

65. MAR07311, EC 3.2.1.113
   (alpha-D-mannosyl)7-beta-D-mannosyl-diacetylchitobiosyl-L-asparagine, isoform B (protein) + H2O -> (alpha-D-mannosyl)6-beta-D-mannosyl-diacetylchitobiosyl-L-asparagine (protein) (B1) + mannose  (Golgi apparatus)
   Genes: MAN1A1 or MAN1C1 or MAN1B1 or MAN1A2
   MetaNetX MNXR101647

66. MAR07316, EC 3.2.1.113
   (alpha-D-mannosyl)6-beta-D-mannosyl-diacetylchitobiosyl-L-asparagine (protein) (B1) + H2O -> (alpha-D-mannosyl)5-beta-D-mannosyl-diacetylchitobiosyl-L-asparagine (protein) (B1) + mannose  (Golgi apparatus)
   Genes: MAN1A1 or MAN1C1 or MAN1B1 or MAN1A2
   MetaNetX MNXR101641

67. MAR07312, EC 3.2.1.113
   (alpha-D-mannosyl)7-beta-D-mannosyl-diacetylchitobiosyl-L-asparagine, isoform B (protein) + H2O -> (alpha-D-mannosyl)6-beta-D-mannosyl-diacetylchitobiosyl-L-asparagine (protein) (B2) + mannose  (Golgi apparatus)
   Genes: MAN1A1 or MAN1C1 or MAN1B1 or MAN1A2
   MetaNetX MNXR101648

68. MAR07580, EC 3.2.1.51
   H2O + PA6 -> 6-deoxy-L-galactose + de-Fuc form of PA6  (extracellular)
   Genes: FUCA2 or FUCA1
   MetaNetX MNXR99684

69. MAR07582, EC 3.2.1.51
   H2O + PA6 -> 6-deoxy-L-galactose + de-Fuc form of PA6  (lysosome)
   Genes: FUCA2 or FUCA1
   MetaNetX MNXR99684

70. MAR07574, EC 3.5.1.26
   de-Fuc form of PA6 + H2O -> [protein]-L-asparagine + de-Fuc form of PA6 (wo peptide linkage)  (lysosome)
   Genes: AGA
   MetaNetX MNXR100045

71. MAR07575, EC 3.2.1.96
   de-Fuc form of PA6 (wo peptide linkage) + H2O -> de-Fuc, GlcNAc removed PA6 (wo peptide linkage) + N-acetylglucosamine  (lysosome)
   Genes: ENGASE
   MetaNetX MNXR97919

72. MAR07576, EC 3.4.16.5, 3.2.1.18, 3.2.1.23
   de-Fuc, GlcNAc removed PA6 (wo peptide linkage) + 2 H2O -> l2n2m2mn + 2 N-acetylneuraminate  (lysosome)
   Genes: CTSA or NEU2 or NEU3 or GLB1 or NEU4 or NEU1
   MetaNetX MNXR104385

73. MAR07577, EC 3.1.6.4, 3.2.1.18, 3.2.1.23, 3.4.16.5
   2 H2O + l2n2m2mn -> 2 galactose + n2m2mn  (lysosome)
   Genes: CTSA and GALNS and GLB1 and NEU1
   MetaNetX MNXR99944

74. MAR07578, EC 3.2.1.52
   2 H2O + n2m2mn -> (alpha-D-mannosyl)2-beta-D-mannosyl-N-acetylglucosamine + 2 N-acetylglucosamine  (lysosome)
   Genes: HEXB or HEXD or HEXA
   MetaNetX MNXR95629

75. MAR07428, EC 3.2.1.24
   (alpha-D-mannosyl)2-beta-D-mannosyl-N-acetylglucosamine + 2 H2O -> beta-1,4-mannose-N-acetylglucosamine + 2 mannose  (lysosome)
   Genes: MAN2B2 [LOC532207] or MAN2B1 or MAN2C1
   MetaNetX MNXR96148

76. MAR07429, EC 3.2.1.25
   beta-1,4-mannose-N-acetylglucosamine + H2O -> mannose + N-acetylglucosamine  (lysosome)
   Genes: MANBA
   MetaNetX MNXR96372

77. MAR07585, EC 3.5.1.26
   H2O + n2m2nmasn -> [protein]-L-asparagine + n2m2nm  (lysosome)
   Genes: AGA
   MetaNetX MNXR100043

78. MAR07586
   H2O + n2m2nm -> n2m2nmn + N-acetylglucosamine  (lysosome)
   Genes: ENGASE
   MetaNetX MNXR97920

79. MAR07587, EC 3.2.1.52
   3 H2O + n2m2nmn -> (alpha-D-mannosyl)2-beta-D-mannosyl-N-acetylglucosamine + 3 N-acetylglucosamine  (lysosome)
   Genes: HEXB or HEXD or HEXA
   MetaNetX MNXR95627

80. Alpha-Mannosidase, EC 3.2.1.24
   2 H2O + (alpha-D-mannosyl)2-beta-D-mannosyl-N-acetylglucosamine -> 2 mannose + beta-1,4-mannose-N-acetylglucosamine  (cytosol)
   Genes: MAN2C1
   MetaNetX MNXR96148

81. Endo-Beta-N-Acetylglucosaminidase, EC 3.2.1.96
   H2O + de-Fuc form of PA6 (wo peptide linkage) -> N-acetylglucosamine + de-Fuc, GlcNAc removed PA6 (wo peptide linkage)  (cytosol)
   Genes: ENGASE
   Evidence: PMID 12114544
   MetaNetX MNXR97919

82. Sialidase, EC 3.2.1.18
   2 H2O + de-Fuc, GlcNAc removed PA6 (wo peptide linkage) -> 2 N-acetylneuraminate + l2n2m2mn  (cytosol)
   Genes: NEU2 or NEU4
   Evidence: PMID 10191093
   MetaNetX MNXR104385

83. Endo-Beta-N-Acetylglucosaminidase, EC 3.2.1.96
   H2O + n2m2nm -> N-acetylglucosamine + n2m2nmn  (cytosol)
   Genes: ENGASE
   Evidence: PMID 12114544
   MetaNetX MNXR97920

84. Endomannosidase (Glc1Man-Producing), Golgi Apparatus
   (alpha-D-Glucosyl)-(alpha-D-mannosyl)8-beta-D-mannosyl-diacetylchitobiosyl-L-asparagine (protein) + H2O -> (alpha-D-mannosyl)7-beta-D-mannosyl-diacetylchitobiosyl-L-asparagine, isoform A (protein) + Glucose-1,3-Mannose Oligosaccharide  (Golgi apparatus)
   Evidence: PMID 11007802, 12770767
   MetaNetX MNXR97926

85. Endomannosidase (Glc2Man-Producing), Golgi Apparatus, EC 3.2.1.96
   (alpha-D-Glucosyl)2-(alpha-D-mannosyl)8-beta-D-mannosyl-diacetylchitobiosyl-L-asparagine (protein) + H2O -> (alpha-D-mannosyl)7-beta-D-mannosyl-diacetylchitobiosyl-L-asparagine, isoform A (protein) + (2)[Glucose-1,3]-Mannose Oligosaccharide  (Golgi apparatus)
   Evidence: PMID 11007802, 12770767
   MetaNetX MNXR97927

86. Endomannosidase (Glc3Man-Producing), Golgi Apparatus, EC 3.2.1.96
   (alpha-D-Glucosyl)3-(alpha-D-mannosyl)8-beta-D-mannosyl-diacetylchitobiosyl-L-asparagine (protein) + H2O -> (alpha-D-mannosyl)7-beta-D-mannosyl-diacetylchitobiosyl-L-asparagine, isoform A (protein) + Glucose-1,2-(2)[Glucose-1,3]-Mannose Oligosaccharide  (Golgi apparatus)
   Evidence: PMID 11007802, 12770767
   MetaNetX MNXR97928

87. Endomannosidase (M6Masnc-Producing), Golgi Apparatus, EC 3.2.1.96
   glucosyl-(alpha-D-mannosyl)7-beta-D-mannosyl-diacetylchitobiosyl-L-asparagine, isoform C (protein) + H2O -> (alpha-D-mannosyl)6-beta-D-mannosyl-diacetylchitobiosyl-L-asparagine (protein) (C) + Glucose-1,3-Mannose Oligosaccharide  (Golgi apparatus)
   Evidence: PMID 11007802
   MetaNetX MNXR97929

88. Endomannosidase (M6Masnb2-Producing), Golgi Apparatus, EC 3.2.1.96
   glucosyl-(alpha-D-mannosyl)7-beta-D-mannosyl-diacetylchitobiosyl-L-asparagine, isoform B (protein) + H2O -> (alpha-D-mannosyl)6-beta-D-mannosyl-diacetylchitobiosyl-L-asparagine (protein) (B2) + Glucose-1,3-Mannose Oligosaccharide  (Golgi apparatus)
   MetaNetX MNXR97930

89. Endomannosidase (M5Masnb1-Producing), Golgi Apparatus, EC 3.2.1.96
   glucosyl-(alpha-D-mannosyl)6-beta-D-mannosyl-diacetylchitobiosyl-L-asparagine (protein) + H2O -> (alpha-D-mannosyl)5-beta-D-mannosyl-diacetylchitobiosyl-L-asparagine (protein) (B1) + Glucose-1,3-Mannose Oligosaccharide  (Golgi apparatus)
   MetaNetX MNXR97931

90. MAR01532, EC 2.5.1.10
   PPi + trans,trans,cis-geranyl-geranyl-pp <-> dimethylallyl-PP + farnesyl-PP  (cytosol)
   Genes: GGPS1 or FDPS
   Evidence: PMID 9741684, 9054372
   MetaNetX MNXR103887

91. Farnesyltranstransferase (Trans, Trans, Cis-Geranylgeranyl Diphosphate-Generating), EC 6.3.2.17
   farnesyl-PP + isopentenyl-pPP -> PPi + trans,trans,cis-geranyl-geranyl-pp  (cytosol)
   MetaNetX MNXR99666

92. (2E,6E)-farnesyl-diphosphate:isopentenyl-diphosphate cistransferase (adding 10-55 isopentenyl units), EC 2.5.1.87
   16 isopentenyl-pPP + trans,trans,cis-geranyl-geranyl-pp -> dehydrodolichol-diphosphate + 16 PPi  (cytosol)
   Genes: DHDDS
   KEGG R05556; MetaNetX MNXR100138, MNXR109678

93. MAR07258
   dehydrodolichol-diphosphate + H2O -> dehydrodolichol-phosphate + H+ + Pi  (cytosol)
   MetaNetX MNXR97229

94. MAR07259
   dehydrodolichol-phosphate + H2O -> dehydrodolichol + Pi  (cytosol)
   MetaNetX MNXR97232

95. MAR07260
   dehydrodolichol + H+ + NADPH -> dolichol + NADP+  (cytosol)
   MetaNetX MNXR97235

Genes: GGPS1, FDPS, DHDDS, DOLPP1, ALG10, DOLK, DPAGT1, ALG13, ALG14, ALG1, ALG2, ALG11, DPM1, DPM2, DPM3, ALG12, ALG3, ALG9, ALG5, ALG6, ALG8, RPN2, DAD1, STT3A, RPN1, DDOST, TUSC3, STT3B, MOGS, GANAB, MAN1A1, MAN1C1, MAN1B1, MAN1A2, MGAT1, MAN2A1, MAN2A2, MGAT2, MGAT3, MGAT4A, MGAT4B, MGAT4C, MGAT5, FUT8, B4GALT1, B4GALT2, B4GALT5, B4GALT3, ST6GAL1, ST6GAL2, MAN2B2, MAN2B1, MAN2C1, MANBA, AGA, ENGASE, CTSA, NEU2, NEU3, GLB1, NEU4, NEU1, GALNS, HEXB, HEXD, HEXA, FUCA2, FUCA1

Subsystem: N-glycan metabolism